Reactions with no subsystem in an organism or community that the file does not name (part 1 of 2)
Subsystem of MGYG000317366.gff (ParkinsonLab/ChickenGIT_modeling), a genome-scale metabolic model of an organism or community that the file does not name. It holds 288 reactions and 18 genes.

reaction | equation | compartment | EC | gene rule | PMID
Guanosine ion-coupled transport | H+ [extracellular space] + Guanosine [extracellular space] ⇌ H+ [cytosol] + Guanosine [cytosol] | several | - | MGYG000317366_8_39597_37936 | -
transport of guanosine [extraorganism-cytosol](secondary symport) | H+ [extracellular space] + Guanosine [periplasm] ⇌ H+ [cytosol] + Guanosine [cytosol] | several | - | MGYG000317366_8_39597_37936 | -
INSt2r | H+ [extracellular space] + Inosine [extracellular space] ⇌ H+ [cytosol] + Inosine [cytosol] | several | - | MGYG000317366_8_39597_37936 | -
transport of inosine [extraorganism-cytosol](secondary symport) | H+ [extracellular space] + Inosine [periplasm] ⇌ H+ [cytosol] + Inosine [cytosol] | several | - | MGYG000317366_8_39597_37936 | -
ADNt2r | H+ [extracellular space] + Adenosine [extracellular space] ⇌ H+ [cytosol] + Adenosine [cytosol] | several | - | MGYG000317366_8_39597_37936 | -
transport of adenosine [extraorganism-cytosol](secondary symport) | H+ [extracellular space] + Adenosine [periplasm] ⇌ H+ [cytosol] + Adenosine [cytosol] | several | - | MGYG000317366_8_39597_37936 | -
S-Adenosyl-L-homocysteine hydrolase | H2O + S-Adenosyl-homocysteine ⇌ Homocysteine + Adenosine | cytosol | 3.3.1.1 | - | -
5-Methyltetrahydrofolate:L-homocysteine S-methyltransferase | Homocysteine + 5-Methyltetrahydrofolate → L-Methionine + Tetrahydrofolate | cytosol | 2.1.1.13 | - | -
Bacterial Gram-positive biomass reaction | 36.5027 H2O + 41.3099 ATP + 0.131708 L-Methionine + 0.0051655 S-Adenosyl-L-methionine + 0.0051655 CoA + 0.0051655 NAD + 0.302882 L-Glutamine + 0.302882 L-Glutamate + 0.0051655 NADP + 0.0434227 UTP + 0.310489 L-Alanine + 0.475006 Glycine + 0.065235 GTP + 0.172124 L-Aspartate + 0.172124 L-Asparagine + 0.0401912 CTP + 0.0660919 L-Cysteine + 0.0051655 Tetrahydrofolate + 0.0051655 10-Formyltetrahydrofolate + 0.0142772 dATP + 0.216819 L-Threonine + 0.0277901 dGTP + 0.37563 L-Lysine + 0.00189232 Bactoprenyl diphosphate + 0.00729445 Mn2+ + 0.00729445 Zn2+ + 0.00729445 Co2+ + 0.00729445 fe3 + 0.0051655 ACP + 0.00729445 Ca2+ + 0.00729445 Cu2+ + 0.00729445 Fe2+ + 0.128855 L-Tyrosine + 0.224427 L-Arginine + 0.0950963 L-Histidine + 0.313818 L-Isoleucine + 0.403208 L-Leucine + 0.204457 L-Phenylalanine + 0.186864 L-Proline + 0.25153 L-Serine + 0.063239 L-Tryptophan + 0.357086 L-Valine + 0.00729445 K+ + 0.00729445 Mg + 0.00189232 glycerol teichoic acid (n=45), linked, unsubstituted + 0.00189232 glycerol teichoic acid (n=45), linked, glucose substituted + 0.00189232 glycerol teichoic acid (n=45), linked, D-ala substituted + 0.0277901 dCTP + 0.0142772 TTP + 0.00729445 Sulfate + 0.00729445 Cl- + 0.0051655 GSH + 0.0051655 FAD + 0.0051655 TPP + 0.0051655 Putrescine + 0.0051655 Spermidine + 0.0051655 5-Methyltetrahydrofolate + 0.0051655 Pyridoxal phosphate + 0.0051655 Riboflavin + 0.0051655 Heme + 0.0051655 Calomide + 0.0051655 Siroheme + 0.00868943 Phosphatidylglycerol dioctadecanoyl + 0.00868943 Stearoylcardiolipin (B. subtilis) + 0.00868943 Diisoheptadecanoylphosphatidylglycerol + 0.00868943 Isoheptadecanoylcardiolipin (B. subtilis) + 0.00868943 Dianteisoheptadecanoylphosphatidylglycerol + 0.00868943 Anteisoheptadecanoylcardiolipin (B. subtilis) + 0.00868943 phosphatidylethanolamine dioctadecanoyl + 0.00868943 Dianteisoheptadecanoylphosphatidylethanolamine + 0.00868943 Diisoheptadecanoylphosphatidylethanolamine + 0.00189232 tcam + 0.00189232 Peptidoglycan polymer (n subunits) + 0.00189232 Stearoyllipoteichoic acid (n=24), linked, unsubstituted + 0.00189232 Isoheptadecanoyllipoteichoic acid (n=24), linked, unsubstituted + 0.00189232 Anteisoheptadecanoyllipoteichoic acid (n=24), linked, unsubstituted + 0.00189232 Stearoyllipoteichoic acid (n=24), linked, glucose substituted + 0.00189232 Isoheptadecanoyllipoteichoic acid (n=24), linked, glucose substituted + 0.00189232 Anteisoheptadecanoyllipoteichoic acid (n=24), linked, glucose substituted + 0.00189232 Stearoyllipoteichoic acid (n=24), linked, N-acetyl-D-glucosamine + 0.00189232 Isoheptadecanoyllipoteichoic acid (n=24), linked, N-acetyl-D-glucosamine + 0.00189232 Anteisoheptadecanoyllipoteichoic acid (n=24), linked, N-acetyl-D-glucosamine + 0.00189232 Stearoyllipoteichoic acid (n=24), linked, D-alanine substituted + 0.00189232 Isoheptadecanoyllipoteichoic acid (n=24), linked, D-alanine substituted + 0.00189232 Anteisoheptadecanoyllipoteichoic acid (n=24), linked, D-alanine substituted → 0.285899 PPi + 41.2497 Phosphate + 41.257 H+ + 41.257 ADP + 0.00756929 Peptidoglycan polymer (n-1 subunits) + 0.0051655 apo-ACP + 0.0051655 Dimethylbenzimidazole + 0.0051655 Cobinamide + Biomass | cytosol | - | - | -
Nicotinate-nucleotide:dimethylbenzimidazole phospho-D-ribosyltransferase | Dimethylbenzimidazole + Nicotinate ribonucleotide ⇌ H+ + Niacin + alpha-Ribazole 5'-phosphate | cytosol | 2.4.2.21 | - | -
Nicotinate D-ribonucleotide:diphosphate phosphoribosyltransferase | Niacin + PRPP → PPi + Nicotinate ribonucleotide | cytosol | 2.4.2.11 | - | -
ATP:nicotinamide-nucleotide adenylyltransferase | ATP + Nicotinate ribonucleotide ⇌ PPi + Deamido-NAD | cytosol | 2.7.7.1 | - | -
deamido-NAD+:ammonia ligase (AMP-forming) | ATP + NH3 + Deamido-NAD → PPi + 2 H+ + AMP + NAD | cytosol | 6.3.1.5, 6.3.5.1 | - | -
alpha-ribazole 5-phosphate phosphatase | H2O + alpha-Ribazole 5'-phosphate → Phosphate + alpha-Ribazole | cytosol | 3.1.3.73 | - | -
Adenosylcobalamin 5'-phosphate synthase | alpha-Ribazole + Adenosylcobinamide-GDP ⇌ H+ + Calomide + GMP | cytosol | 2.7.8.26 | - | -
ATP:GMP phosphotransferase | H+ + ATP + GMP ⇌ ADP + GDP | cytosol | 2.7.4.8 | - | -
ATP:cobinamide Cobeta-adenosyltransferase | ATP + Cobinamide ⇌ Triphosphate + Adenosyl cobinamide | cytosol | 2.5.1.17 | - | -
Adenosyl cobinamide kinase | ATP + Adenosyl cobinamide → H+ + ADP + Adenosyl cobinamide phosphate | cytosol | 2.7.1.156 | - | -
Adenosyl cobinamide phosphate guanyltransferase | GTP + Adenosyl cobinamide phosphate ⇌ PPi + Adenosylcobinamide-GDP | cytosol | 2.7.7.62 | - | -
CoA:apo-[acyl-carrier-protein] pantetheinephosphotransferase | CoA + apo-ACP ⇌ H+ + ACP + Adenosine 3-5-bisphosphate | cytosol | 2.7.8.7 | - | -
Adenosine 3',5'-bisphosphate 3'-phosphohydrolase | H2O + Adenosine 3-5-bisphosphate → Phosphate + AMP | cytosol | 3.1.3.7 | - | -
laurate-[acyl-carrier-protein] ligase | ATP + ACP + ddca → PPi + H+ + AMP + Dodecanoyl-ACP | cytosol | 6.2.1.20 | - | -
Peptidoglycan subunit synthesis | Undecaprenyl-diphospho-N-acetylmuramoyl--N-acetylglucosamine-L-ala-D-glu-meso-2-6-diaminopimeloyl-D-ala-D-ala + Peptidoglycan polymer (n-1 subunits) ⇌ Bactoprenyl diphosphate + Peptidoglycan polymer (n subunits) | cytosol | - | - | -
5,6,7,8-Tetrahydrofolate:NAD+ oxidoreductase | NAD + Tetrahydrofolate ⇌ H+ + NADH + Dihydrofolate | cytosol | 1.5.1.3, 1.5.1.4 | - | -
Adenosine aminohydrolase | H2O + H+ + Adenosine → NH3 + Inosine | cytosol | 3.5.4.4 | - | -
iron (II) transport via ABC system | H2O [cytosol] + ATP [cytosol] + Fe2+ [extracellular space] → Phosphate [cytosol] + H+ [cytosol] + ADP [cytosol] + Fe2+ [cytosol] | several | - | MGYG000317366_4_13382_11937 or MGYG000317366_7_43191_45407 or MGYG000317366_8_39885_37930 | -
protoheme ferro-lyase (protoporphyrin-forming) | Fe2+ + Protoporphyrin ⇌ 2 H+ + Heme | cytosol | 4.99.1.1 | - | -
sirohydrochlorin ferrochelatase | Fe2+ + Sirohydrochlorin ⇌ 2 H+ + Siroheme | cytosol | - | - | -
Na(+)-transporting ATPase | H2O [cytosol] + ATP [cytosol] + Na+ [cytosol] → Phosphate [cytosol] + H+ [cytosol] + ADP [cytosol] + Na+ [extracellular space] | several | 3.6.3.7, 7.2.2.1, 7.2.2.3 | MGYG000317366_1_86299_83774 or MGYG000317366_20_26339_23634 | -
Xanthosine transport via proton symport | H+ [extracellular space] + Xanthosine [extracellular space] ⇌ H+ [cytosol] + Xanthosine [cytosol] | several | - | MGYG000317366_8_39597_37936 | -
deoxyguanosine transport in via proton symport (periplasm) | H+ [extracellular space] + Deoxyguanosine [extracellular space] ⇌ H+ [cytosol] + Deoxyguanosine [cytosol] | several | - | MGYG000317366_8_39597_37936 | -
Mercury (Hg+2) ABC transporter (periplasm) | H2O [cytosol] + ATP [cytosol] + Hg2+ [cytosol] → Phosphate [cytosol] + H+ [cytosol] + ADP [cytosol] + Hg2+ [extracellular space] | several | - | MGYG000317366_30_12102_13946 or MGYG000317366_7_43191_45407 | -
K(+)-importing ATPase | H2O [cytosol] + ATP [cytosol] + K+ [extracellular space] → Phosphate [cytosol] + H+ [cytosol] + ADP [cytosol] + K+ [cytosol] | several | 3.6.3.10, 3.6.3.12, 7.2.2.d | MGYG000317366_1_86299_83774 or MGYG000317366_20_26339_23634 or MGYG000317366_6_15437_12957 | -
Mg2+-importing ATPase | H2O [cytosol] + ATP [cytosol] + Mg [extracellular space] → Phosphate [cytosol] + H+ [cytosol] + ADP [cytosol] + Mg [cytosol] | several | 3.6.3.2, 7.2.2.m | MGYG000317366_20_26339_23634 or MGYG000317366_4_29177_26643 or MGYG000317366_6_15437_12957 | -
magnesium (Mg+2) transport in/out via proton antiport (periplasm) | 2 H+ [cytosol] + Mg [extracellular space] ⇌ 2 H+ [extracellular space] + Mg [cytosol] | several | - | - | -
Lead (Pb+2) ABC transporter | H2O [cytosol] + ATP [cytosol] + Pb [cytosol] → Phosphate [cytosol] + H+ [cytosol] + ADP [cytosol] + Pb [extracellular space] | several | - | MGYG000317366_30_12102_13946 or MGYG000317366_7_43191_45407 | -
H+/K+ gastric/non-gastric P-ATPase and ABC ATPase | H2O [cytosol] + ATP [cytosol] + K+ [extracellular space] → Phosphate [cytosol] + ADP [cytosol] + H+ [extracellular space] + K+ [cytosol] | several | - | MGYG000317366_1_86299_83774 or MGYG000317366_20_26339_23634 or MGYG000317366_6_15437_12957 | -
Na+/K+-exchanging ATPase | H2O [cytosol] + ATP [cytosol] + Na+ [cytosol] + K+ [extracellular space] → Phosphate [cytosol] + H+ [cytosol] + ADP [cytosol] + Na+ [extracellular space] + K+ [cytosol] | several | - | MGYG000317366_1_86299_83774 or MGYG000317366_20_26339_23634 or MGYG000317366_6_15437_12957 | -
H2Ot5 | H2O [extracellular space] ⇌ H2O [cytosol] | several | - | - | -
Ammonia transport via diffusion | NH3 [extracellular space] ⇌ NH3 [cytosol] | several | - | - | -
CO2 transporter via diffusion | CO2 [extracellular space] ⇌ CO2 [cytosol] | several | - | - | -
O2 transport via diffusion | O2 [extracellular space] ⇌ O2 [cytosol] | several | - | - | -
5-Methylthio-D-ribose transport in/out via proton symport | H+ [extracellular space] + 5-Methylthio-D-ribose [extracellular space] ⇌ H+ [cytosol] + 5-Methylthio-D-ribose [cytosol] | several | - | - | -
acetate reversible transport via proton symport | H+ [extracellular space] + Acetate [extracellular space] ⇌ H+ [cytosol] + Acetate [cytosol] | several | 2.A.1.13.- | - | -
Na+/Acetate symport (periplasm) | Na+ [extracellular space] + Acetate [extracellular space] ⇌ Acetate [cytosol] + Na+ [cytosol] | several | - | - | -
propionate transp or t in via proton symp or t | H+ [extracellular space] + Propionate [extracellular space] ⇌ H+ [cytosol] + Propionate [cytosol] | several | 2.A.20.-.- | - | -
Urea transport via facilitate diffusion | Urea [extracellular space] ⇌ Urea [cytosol] | several | - | - | -
(R)-Propane-1,2-diol transport via diffusion (extracellular to periplasm) | (R)-1,2-Propanediol [cytosol] ⇌ (R)-1,2-Propanediol [extracellular space] | several | - | - | -
(S)-Propane-1,2-diol transport via diffusion (extracellular to periplasm) | 1,2-Propanediol [cytosol] ⇌ 1,2-Propanediol [extracellular space] | several | - | - | -
Cyanide transport via diffusion (extracellular to periplasm) | HCN [cytosol] ⇌ HCN [extracellular space] | several | - | - | -
Dimethyl sulfoxide transport via diffusion (extracellular to periplasm) | DMSO [cytosol] ⇌ DMSO [extracellular space] | several | - | - | -
Dimethyl sulfide transport via diffusion (extracellular to periplasm) | Methyl sulfide [cytosol] ⇌ Methyl sulfide [extracellular space] | several | - | - | -
ethanol transport via diffusion (extracellular to periplasm) | Ethanol [cytosol] ⇌ Ethanol [extracellular space] | several | - | - | -
Glyceraldehyde transport via diffusion (extracellular to periplasm) | D-Glyceraldehyde [cytosol] ⇌ D-Glyceraldehyde [extracellular space] | several | - | - | -
hydrogen peroxide transport via diffusion (external) | H2O2 [cytosol] ⇌ H2O2 [extracellular space] | several | - | - | -
h2s transport (periplasm) | H+ [cytosol] + H2S [cytosol] ⇌ H+ [extracellular space] + H2S [extracellular space] | several | - | - | -
hydrogen transport via diffusion (extracellular to periplasm) | H2 [cytosol] ⇌ H2 [extracellular space] | several | - | - | -
Indole transport via diffusion (extracellular to periplasm) | indol [cytosol] ⇌ indol [extracellular space] | several | - | - | -
molybdate transport via diffusion (extracellular to periplasm) | Molybdate [cytosol] ⇌ Molybdate [extracellular space] | several | - | - | -
nitrious oxide transport via diffusion (extracellular to periplasm) | Nitrous oxide [cytosol] ⇌ Nitrous oxide [extracellular space] | several | - | - | -
nitric oxide transport via diffusion (extracellular to periplasm) | NO [cytosol] ⇌ NO [extracellular space] | several | - | - | -
propanal transport via diffusion (extracellular to periplasm) | Propanal [cytosol] ⇌ Propanal [extracellular space] | several | - | - | -
Trimethylamine N-oxide transport via diffusion (extracellular to periplasm) | (CH3)3NO [cytosol] ⇌ (CH3)3NO [extracellular space] | several | - | - | -
Methanethiol Transport | MTTL [extracellular space] ⇌ MTTL [cytosol] | several | - | - | -
Methane Transport | Methane [extracellular space] ⇌ Methane [cytosol] | several | - | - | -
CO transporter via diffusion | H+ [extracellular space] + CO [cytosol] ⇌ H+ [cytosol] + CO [extracellular space] | several | - | - | -
Methanol diffusion | Methanol [extracellular space] ⇌ Methanol [cytosol] | several | - | - | -
methanol:NAD+ oxidoreductase | NAD + Methanol ⇌ H+ + NADH + Formaldehyde | cytosol | 1.1.1.244 | - | -
formaldehyde transport via diffusion (extracellular to periplasm) | Formaldehyde [cytosol] ⇌ Formaldehyde [extracellular space] | several | - | - | -
Nitrogen exchange, diffusion | N2 [extracellular space] ⇌ N2 [cytosol] | several | - | - | -
Ex16 | hn [extracellular space] ⇌ hn [cytosol] | several | - | - | -
TrnRxn_cpd03662 | n-Butanol [cytosol] ⇌ n-Butanol [extracellular space] | several | - | - | -
Acetone diffusion | Acetone [cytosol] ⇌ Acetone [extracellular space] | several | - | - | -
rxn90023_c0 | 1,3-Propanediol [cytosol] ⇌ 1,3-Propanediol [extracellular space] | several | - | - | -
5-aminolevulinate hydro-lyase (adding 5-aminolevulinate and cyclizing; porphobilinogen-forming) | 2 5-Aminolevulinate → 2 H2O + H+ + Porphobilinogen | cytosol | 4.2.1.24 | - | -
porphobilinogen:(4-[2-carboxyethyl]-3-[carboxymethyl]pyrrol-2-yl)methyltransferase (hydrolysing) | H2O + 4 Porphobilinogen → 4 NH3 + Hydroxymethylbilane | cytosol | 2.5.1.61, 4.3.1.8 | - | -
Hydroxymethylbilane hydro-lyase(cyclizing) | Hydroxymethylbilane ⇌ H2O + UroporphyrinogenIII | cytosol | 4.2.1.75 | - | -
S-Adenosyl-L-methionine:uroporphyrin-III C-methyltransferase | 2 S-Adenosyl-L-methionine + UroporphyrinogenIII ⇌ H+ + 2 S-Adenosyl-homocysteine + Precorrin 2 | cytosol | 2.1.1.107 | - | -
sirohydrochlorin dehydrogenase | NADP + Precorrin 2 ⇌ 2 H+ + NADPH + Sirohydrochlorin | cytosol | - | - | -
Uroporphyrinogen-III carboxy-lyase | 4 H+ + UroporphyrinogenIII → 4 CO2 + CoproporphyrinogenIII | cytosol | 4.1.1.37 | - | -
coproporphyrinogen-III:S-adenosyl-L-methionine oxidoreductase(decarboxylating) | 2 S-Adenosyl-L-methionine + CoproporphyrinogenIII → 2 L-Methionine + 2 CO2 + ProtoporphyrinogenIX + 2 5'-Deoxyadenosine | cytosol | 1.3.98.3 | - | -
protoporphyrinogen oxidase (anaerobic) | 3 Fumarate + ProtoporphyrinogenIX → 3 Succinate + Protoporphyrin | cytosol | 1.3.3.4 | - | -
Transport of succinate, extracellular | 2 H+ [extracellular space] + Succinate [extracellular space] ⇌ 2 H+ [cytosol] + Succinate [cytosol] | several | 2.A.56.-.- | - | -
5-deoxyadenosine phosphorylase | Phosphate + 5'-Deoxyadenosine → Adenine + 5-Deoxyribose-1-phosphate | cytosol | 2.4.2.28 | - | -
S-methyl-5-thioribose-1-phosphate isomerase | 5-Deoxyribose-1-phosphate ⇌ 5-deoxy-D-ribulose-1-phosphate-c0 | cytosol | - | - | -
5-deoxyribulose-1-phosphate aldolase | 5-deoxy-D-ribulose-1-phosphate-c0 ⇌ Acetaldehyde + Glycerone-phosphate | cytosol | - | - | -
acetaldehyde transport via diffusion (extracellular to periplasm) | Acetaldehyde [cytosol] ⇌ Acetaldehyde [extracellular space] | several | - | - | -
L-aspartate oxidase | L-Aspartate + Glycerone-phosphate + FAD → 2 H2O + Phosphate + Quinolinate + FADH2 | cytosol | - | - | -
Nicotinate-nucleotide:pyrophosphate phosphoribosyltransferase (carboxylating) | H+ + PRPP + Quinolinate → PPi + CO2 + Nicotinate ribonucleotide | cytosol | 2.4.2.19 | - | -
ATP:NADH 2'-phosphotransferase | ATP + NADH → H+ + ADP + NADPH | cytosol | 2.7.1.86 | - | -
carbonate hydro-lyase (carbon-dioxide-forming) | H+ + H2CO3 ⇌ H2O + CO2 | cytosol | 4.2.1.1 | - | -
ATP:carbamate phosphotransferase | ATP + NH3 + CO2 ⇌ 2 H+ + ADP + Carbamoylphosphate | cytosol | 2.7.2.2 | - | -
Carbamoyl-phosphate:L-aspartate carbamoyltransferase | L-Aspartate + Carbamoylphosphate ⇌ Phosphate + H+ + N-Carbamoyl-L-aspartate | cytosol | 2.1.3.2 | - | -
(S)-Dihydroorotate amidohydrolase | H2O + S-Dihydroorotate ⇌ H+ + N-Carbamoyl-L-aspartate | cytosol | 3.5.2.3 | - | -
Carbamoyl-phosphate:putrescine carbamoyltransferase | Putrescine + Carbamoylphosphate ⇌ Phosphate + H+ + N-Carbamoylputrescine | cytosol | 2.1.3.6 | - | -
UDP-N-acetyl-D-glucosamine 2-epimerase | UDP-N-acetylglucosamine ⇌ UDP-N-acetyl-D-mannosamine | cytosol | 5.1.3.14 | - | -
UDP-N-acetyl-D-mannosamine:N-acetyl-beta-D-glucosaminyldiphosphoundecaprenol beta-1,4-N-acetylmannosaminyltransferase | UDP-N-acetyl-D-mannosamine + Undecaprenyl diphospho N-acetyl-glucosamine ⇌ UDP + N-Acetyl-beta-D-mannosaminyl-1,4-N-acetyl-D- glucosaminyldiphosphoundecaprenol | cytosol | 2.4.1.187 | - | -
CDP-glycerol:poly(glycerophosphate) glycerophosphotransferase | 45 CDPglycerol + N-Acetyl-beta-D-mannosaminyl-1,4-N-acetyl-D- glucosaminyldiphosphoundecaprenol ⇌ 45 H+ + 45 CMP + Prenol-45n teichoic acid | cytosol | 2.7.8.12 | - | -
D-alanine-poly(phosphoribitol) ligase | 45 ATP + 45 D-Alanine + Prenol-45n teichoic acid → 45 PPi + 90 H+ + 45 AMP + Prenol-45n teichoic acid-alanine substituted | cytosol | 6.1.1.13 | - | -
Poly(glycerol-phosphate) alpha-glucosyltransferase | 45 UDP-glucose + Prenol-45n teichoic acid ⇌ 45 UDP + Prenol-45n teichoic acid-glucose substituted | cytosol | 2.4.1.52 | - | -
GTP 7,8-8,9-dihydrolase | H2O + GTP → 2 H+ + Formate + 7,8-Dihydroneopterin 3'-triphosphate | cytosol | 3.5.4.16 | - | -
glycinamide ribonucleotide transformylase | ATP + Formate + GAR → Phosphate + H+ + ADP + N-Formyl-GAR | cytosol | 2.1.2.- | - | -
5'-Phosphoribosylformylglycinamide:L-glutamine amido-ligase (ADP-forming) | H2O + ATP + L-Glutamine + N-Formyl-GAR → Phosphate + H+ + ADP + L-Glutamate + 5'-Phosphoribosylformylglycinamidine | cytosol | 6.3.5.3 | - | -
L-Glutamate:L-cysteine gamma-ligase (ADP-forming) | ATP + L-Glutamate + L-Cysteine → Phosphate + H+ + ADP + gamma-Glutamylcysteine | cytosol | 6.3.2.2 | - | -
gamma-L-Glutamyl-L-cysteine:glycine ligase (ADP-forming) | ATP + Glycine + gamma-Glutamylcysteine → Phosphate + H+ + ADP + GSH | cytosol | 6.3.2.3 | - | -
rxn11174 | Pyruvate + L-Glutamate ⇌ 2-Oxoglutarate + D-Alanine | cytosol | - | - | -
Transport of a-ketoglutarate, extracellular | 2 H+ [extracellular space] + 2-Oxoglutarate [extracellular space] ⇌ 2 H+ [cytosol] + 2-Oxoglutarate [cytosol] | several | 2.A.1.6.- | - | -
stearoyl-lipoteichoic acid synthesis (n=24), unlinked, D-alanine substituted | 24 ATP + 24 D-Alanine + Stearoyllipoteichoic acid (n=24), linked, unsubstituted → 24 PPi + 48 H+ + 24 AMP + Stearoyllipoteichoic acid (n=24), linked, D-alanine substituted | cytosol | - | - | -
isoheptadecanoyl-lipoteichoic acid synthesis (n=24), unlinked, D-alanine substituted | 24 ATP + 24 D-Alanine + Isoheptadecanoyllipoteichoic acid (n=24), linked, unsubstituted → 24 PPi + 48 H+ + 24 AMP + Isoheptadecanoyllipoteichoic acid (n=24), linked, D-alanine substituted | cytosol | - | - | -
anteisoheptadecanoyl-lipoteichoic acid synthesis (n=24), unlinked, D-alanine substituted | 24 ATP + 24 D-Alanine + Anteisoheptadecanoyllipoteichoic acid (n=24), linked, unsubstituted → 24 PPi + 48 H+ + 24 AMP + Anteisoheptadecanoyllipoteichoic acid (n=24), linked, D-alanine substituted | cytosol | - | - | -
alanine racemase | L-Alanine ⇌ D-Alanine | cytosol | 5.1.1.10, 5.1.1.1 | - | -
2-(Formamido)-N1-(5-phosphoribosyl)acetamidine cyclo-ligase (ADP-forming) | ATP + 5'-Phosphoribosylformylglycinamidine → Phosphate + H+ + ADP + AIR | cytosol | 6.3.3.1 | - | -
phosphoribosylaminoimidazole carboxylase (ATP-dependent) | H2O + ATP + CO2 + AIR → Phosphate + 2 H+ + ADP + 5'-Phosphoribosyl-4-carboxy-5-aminoimidazole | cytosol | - | - | -
1-(5-Phosphoribosyl)-5-amino-4-carboxyimidazole:L-aspartate ligase (ADP-forming) | ATP + L-Aspartate + 5'-Phosphoribosyl-4-carboxy-5-aminoimidazole → Phosphate + H+ + ADP + SAICAR | cytosol | 6.3.2.6 | - | -
1-(5'-Phosphoribosyl)-5-amino-4-(N-succinocarboxamide)-imidazole AMP-lyase | SAICAR ⇌ H+ + Fumarate + AICAR | cytosol | 4.3.2.2 | - | -
N6-(1,2-dicarboxyethyl)AMP AMP-lyase (fumarate-forming) | Adenylosuccinate ⇌ AMP + Fumarate | cytosol | 4.3.2.2 | - | -
Transport of dicarboxylates, extracellular | 2 H+ [extracellular space] + Fumarate [extracellular space] ⇌ 2 H+ [cytosol] + Fumarate [cytosol] | several | 2.A.56.-.- | - | -
Fumarate dependent DHORD | Fumarate + S-Dihydroorotate → Succinate + Orotate | cytosol | 1.3.98.1 | - | -
Orotidine-5'-phosphate:diphosphate phospho-alpha-D-ribosyl-transferase | PRPP + Orotate → PPi + H+ + Orotidylic acid | cytosol | 2.4.2.10 | - | -
orotidine-5'-phosphate carboxy-lyase (UMP-forming) | H+ + Orotidylic acid → UMP + CO2 | cytosol | 4.1.1.23 | - | -
UDP-N-acetyl-D-glucosamine:undecaprenyl-phosphate N-acetyl-D-glucosamine phosphotransferase | UDP-N-acetylglucosamine + Undecaprenylphosphate ⇌ UMP + Undecaprenyl diphospho N-acetyl-glucosamine | cytosol | 2.7.8.33 | - | -
TECA4S | H2O + 30 UDP-glucose + 30 UDP-N-acetyl-D-galactosamine ⇌ 30 H+ + 30 UMP + 30 UDP + tcam | cytosol | - | - | -
5-formaminoimidazole-4-carboxamide-1-beta-D-ribofuranosyl 5'-monophosphate synthetase | ATP + Formate + AICAR → Phosphate + ADP + FAICAR | cytosol | 6.3.4.-, 6.3.4.23 | - | -
IMP 1,2-hydrolase (decyclizing) | H2O + IMP ⇌ FAICAR | cytosol | 2.1.2.3, 3.5.4.10 | - | -
Formate oxidoreductase | 2 Formate + NAD + 2 Oxidizedferredoxin → H+ + NADH + 2 CO2 + 2 Reducedferredoxin | cytosol | 1.2.2.1 | - | -
methylene tetrahydrofolate reductase (bifurcating) | 2 NAD + 2 Reducedferredoxin + 5-Methyltetrahydrofolate ⇌ 2 NADH + 5-10-Methylenetetrahydrofolate + 2 Oxidizedferredoxin | cytosol | - | - | -
5,10-methylenetetrahydrofolate,NADPH:dUMP C-methyltransferase | 5-10-Methylenetetrahydrofolate + dUMP + FADH2 → H+ + Tetrahydrofolate + dTMP + FAD | cytosol | 2.1.1.148 | - | -
ATP:dTMP phosphotransferase | H+ + ATP + dTMP ⇌ ADP + dTDP | cytosol | 2.7.4.13, 2.7.4.12 | - | -
ATP:dTDP phosphotransferase | ATP + dTDP ⇌ ADP + TTP | cytosol | 2.7.4.6 | - | -
2-Amino-4-hydroxy-6-(erythro-1,2,3-trihydroxypropyl) dihydropteridine triphosphate phosphohydrolase (alkaline optimum) | 3 H2O + 7,8-Dihydroneopterin 3'-triphosphate → 3 Phosphate + 2 H+ + Dihydroneopterin | cytosol | 3.1.3.2, 3.1.3.1 | - | -
2-amino-4-hydroxy-6-(D-erythro-1,2,3-trihydroxypropyl)-7,8-dihydropteridine glycolaldehyde-lyase | Dihydroneopterin → Glycolaldehyde + 6-hydroxymethyl dihydropterin | cytosol | 4.1.2.25 | - | -
Glycoaldehydye reversible transport | Glycolaldehyde [extracellular space] ⇌ Glycolaldehyde [cytosol] | several | - | - | -
2-amino-4-hydroxy-6-hydroxymethyl-7,8-dihydropteridine:4-aminobenzoate 2-amino-4-hydroxydihydropteridine-6-methenyltransferase | ABEE + 6-hydroxymethyl dihydropterin → H2O + Dihydropteroate | cytosol | 2.5.1.15 | - | -
UTP:ammonia ligase(ADP-forming) | ATP + NH3 + UTP → Phosphate + 2 H+ + ADP + CTP | cytosol | 6.3.4.2 | - | -
CTP:sn-glycerol-3-phosphate cytidylyltransferase | CTP + Glycerol-3-phosphate ⇌ PPi + CDPglycerol | cytosol | 2.7.7.39 | - | -
stearoyl-lipoteichoic acid synthesis (n=24), linked, unsubstituted | 24 CDPglycerol + Diglucosyl-1,2 distearoylglycerol ⇌ 24 H+ + 24 CMP + Stearoyllipoteichoic acid (n=24), linked, unsubstituted | cytosol | 2.7.8.12 | - | -
stearoyl-lipoteichoic acid synthesis (n=24), linked, glucose substituted | 24 UDP-glucose + Stearoyllipoteichoic acid (n=24), linked, unsubstituted ⇌ 24 UDP + Stearoyllipoteichoic acid (n=24), linked, glucose substituted | cytosol | 2.4.1.52 | - | -
stearoyl-lipoteichoic acid synthesis (n=24), linked, N-acetylglucosamine substituted | 24 UDP-N-acetylglucosamine + Stearoyllipoteichoic acid (n=24), linked, unsubstituted ⇌ 24 UDP + Stearoyllipoteichoic acid (n=24), linked, N-acetyl-D-glucosamine | cytosol | 2.7.8.- | - | -
isoheptadecanoyl-lipoteichoic acid synthesis (n=24), linked, unsubstituted | 24 CDPglycerol + Diglucosyl-1,2 diisoheptadecanoylglycerol ⇌ 24 H+ + 24 CMP + Isoheptadecanoyllipoteichoic acid (n=24), linked, unsubstituted | cytosol | 2.7.8.12 | - | -
isoheptadecanoyl-lipoteichoic acid synthesis (n=24), linked, glucose substituted | 24 UDP-glucose + Isoheptadecanoyllipoteichoic acid (n=24), linked, unsubstituted ⇌ 24 UDP + Isoheptadecanoyllipoteichoic acid (n=24), linked, glucose substituted | cytosol | 2.4.1.52 | - | -
isoheptadecanoyl-lipoteichoic acid synthesis (n=24), linked, N-acetylglucosamine substituted | 24 UDP-N-acetylglucosamine + Isoheptadecanoyllipoteichoic acid (n=24), linked, unsubstituted ⇌ 24 UDP + Isoheptadecanoyllipoteichoic acid (n=24), linked, N-acetyl-D-glucosamine | cytosol | 2.7.8.- | - | -
anteisoheptadecanoyl-lipoteichoic acid synthesis (n=24), linked, unsubstituted | 24 CDPglycerol + Diglucosyl-1,2 dianteisoheptadecanoylglycerol ⇌ 24 H+ + 24 CMP + Anteisoheptadecanoyllipoteichoic acid (n=24), linked, unsubstituted | cytosol | 2.7.8.12 | - | -
anteisoheptadecanoyl-lipoteichoic acid synthesis (n=24), linked, glucose substituted | 24 UDP-glucose + Anteisoheptadecanoyllipoteichoic acid (n=24), linked, unsubstituted ⇌ 24 UDP + Anteisoheptadecanoyllipoteichoic acid (n=24), linked, glucose substituted | cytosol | 2.4.1.52 | - | -
anteisoheptadecanoyl-lipoteichoic acid synthesis (n=24), linked, N-acetylglucosamine substituted | 24 UDP-N-acetylglucosamine + Anteisoheptadecanoyllipoteichoic acid (n=24), linked, unsubstituted ⇌ 24 UDP + Anteisoheptadecanoyllipoteichoic acid (n=24), linked, N-acetyl-D-glucosamine | cytosol | 2.7.8.- | - | -